Sulfur metabolism in Staphylococcus aureus subsp. aureus 71193
Subsystem of Path2Models BMID000000142609, a genome-scale metabolic model of Staphylococcus aureus subsp. aureus 71193. It holds 5 reactions and 5 genes.
The model assigns no subsystems; reactions are grouped by the KEGG pathway of their KEGG reaction, so a group may be only a fragment of its pathway. Arrows are two-way because the pipeline did not curate directions.

reaction | equation | compartment | EC | gene rule | PMID
O3-acetyl-L-serine:hydrogen-sulfide 2-amino-2-carboxyethyltransferase | acetate + L-cysteine zwitterion <-> O-acetyl-L-serine zwitterion + hydrogen sulfide | intracellular | 2.5.1.47, 2.5.1.49, 2.5.1.65, 4.2.99.8 | ST398NM01_0127 or ST398NM01_0525 or ST398NM01_0579 | -
acetyl-CoA:L-serine O-acetyltransferase | CoA + O-acetyl-L-serine zwitterion <-> acetyl-CoA(4-) + L-serine | intracellular | 2.3.1.30 | ST398NM01_0604 | -
hydrogen-sulfide:NADP+ oxidoreductase | 3 H2O + 3 NADP(+) + hydrogen sulfide <-> 3 H(+) + 3 NADPH + HSO(3)(-) | intracellular | 1.8.1.2, 1.8.2.2 | ST398NM01_2668 | -
Hydrogen-sulfide:ferredoxin oxidoreductase | 8 H(+) + 3 reduced ferredoxin + HSO(3)(-) <-> 3 oxidized ferredoxin + 3 H2O + hydrogen sulfide | intracellular | 1.8.7.1 | ST398NM01_2668 | -
hydrogen-sulfide:acceptor oxidoreductase | 3 H2O + hydrogen sulfide + an oxidized electron acceptor <-> 6 H(+) + AH2 + HSO(3)(-) | intracellular | 1.8.99.1 | ST398NM01_2668 | -